Lightreactions in an organism or community that the file does not name (part 10 of 45)
Subsystem of Model Exported from COBRA Toolbox (emilpaulitz/PCM), a genome-scale metabolic model of an organism or community that the file does not name. It holds 1506 reactions and 120 genes.

559. photosystem I (PSI_h_EXP_106), EC 1.97.1.12
   Oxidized ferredoxin + Photon + Reduced plastocyanin + 0.0101866 prot_G00054 + 0.0133628 prot_G00063 + 0.0144818 prot_G00197 + 0.00779213 prot_G00226 + 0.00905254 prot_G00259 + 0.0110078 prot_G00452 + 0.00904034 prot_G00745 + 0.00885587 prot_G01035 + 0.0137037 prot_G01172 + 0.0110085 prot_G01453 + 0.0496691 prot_G01590 + 0.0498457 prot_G01674 + 0.00296727 prot_P56768 + 0.00359532 prot_P56769 + 0.00648722 prot_P62090 -> Reduced ferredoxin + Oxidized plastocyanin  (chloroplast)
   Genes: ATIshikawa_CG10660 and ATIshikawa_CG10950 and ATIshikawa_1G12090 and ATIshikawa_1G17260 and ATIshikawa_1G37180 and ATIshikawa_1G38110 and ATIshikawa_1G51060 and ATIshikawa_2G45920 and ATIshikawa_3G25250 and ATIshikawa_4G20040 and ATIshikawa_4G36410 and ATIshikawa_5G62350 and AtCg00510 and AtCg00630 and AtCg01060

560. ferredoxin---quinone oxidoreductase (H+-translocating); NDH-1L complex; 7.1.1.10 (NDH_h_EXP_18), EC 7.1.1.-
   6 H+, proton [chloroplast] + 2 Reduced ferredoxin [chloroplast] + Plastoquinone-9 [chloroplast] + 7.34072 prot_G01687 [chloroplast] -> 4 H+, proton [thylakoidLumen] + 2 Oxidized ferredoxin [chloroplast] + Plastoquinol-9 [chloroplast]
   Genes: ATIshikawa_CG10980
   Note: 10.7554/eLife.49305

561. photosystem I (PSI_h_EXP_107), EC 1.97.1.12
   Oxidized ferredoxin + Photon + Reduced plastocyanin + 0.0101866 prot_G00054 + 0.0133628 prot_G00063 + 0.0144818 prot_G00197 + 0.00779213 prot_G00226 + 0.00905254 prot_G00259 + 0.0110078 prot_G00452 + 0.00904034 prot_G00745 + 0.00885587 prot_G01035 + 0.0137037 prot_G01172 + 0.0110085 prot_G01453 + 0.0374993 prot_G01682 + 0.0496691 prot_G01710 + 0.00296727 prot_P56768 + 0.00359532 prot_P56769 + 0.00648722 prot_P62090 -> Reduced ferredoxin + Oxidized plastocyanin  (chloroplast)
   Genes: ATIshikawa_CG10530 and ATIshikawa_CG11060 and ATIshikawa_1G12090 and ATIshikawa_1G17260 and ATIshikawa_1G37180 and ATIshikawa_1G38110 and ATIshikawa_1G51060 and ATIshikawa_2G45920 and ATIshikawa_3G25250 and ATIshikawa_4G20040 and ATIshikawa_4G36410 and ATIshikawa_5G62350 and AtCg00510 and AtCg00630 and AtCg01060

562. ferredoxin---quinone oxidoreductase (H+-translocating); NDH-1L complex; 7.1.1.10 (NDH_h_EXP_19), EC 7.1.1.-
   6 H+, proton [chloroplast] + 2 Reduced ferredoxin [chloroplast] + Plastoquinone-9 [chloroplast] + 2.38242 prot_G01616 [chloroplast] -> 4 H+, proton [thylakoidLumen] + 2 Oxidized ferredoxin [chloroplast] + Plastoquinol-9 [chloroplast]
   Genes: ATIshikawa_CG10970
   Note: 10.7554/eLife.49305

563. photosystem I (PSI_h_EXP_108), EC 1.97.1.12
   Oxidized ferredoxin + Photon + Reduced plastocyanin + 0.0101866 prot_G00054 + 0.0133628 prot_G00063 + 0.0144818 prot_G00197 + 0.00779213 prot_G00226 + 0.00905254 prot_G00259 + 0.0110078 prot_G00452 + 0.00904034 prot_G00745 + 0.00885587 prot_G01035 + 0.0137037 prot_G01172 + 0.0110085 prot_G01453 + 0.0425739 prot_G01584 + 0.0374993 prot_G01682 + 0.00296727 prot_P56768 + 0.00359532 prot_P56769 + 0.00648722 prot_P62090 -> Reduced ferredoxin + Oxidized plastocyanin  (chloroplast)
   Genes: ATIshikawa_CG10460 and ATIshikawa_CG11060 and ATIshikawa_1G12090 and ATIshikawa_1G17260 and ATIshikawa_1G37180 and ATIshikawa_1G38110 and ATIshikawa_1G51060 and ATIshikawa_2G45920 and ATIshikawa_3G25250 and ATIshikawa_4G20040 and ATIshikawa_4G36410 and ATIshikawa_5G62350 and AtCg00510 and AtCg00630 and AtCg01060

564. ferredoxin---quinone oxidoreductase (H+-translocating); NDH-1L complex; 7.1.1.10 (NDH_h_EXP_2), EC 7.1.1.-
   6 H+, proton [chloroplast] + 2 Reduced ferredoxin [chloroplast] + Plastoquinone-9 [chloroplast] + 1.66463 prot_G01236 [chloroplast] -> 4 H+, proton [thylakoidLumen] + 2 Oxidized ferredoxin [chloroplast] + Plastoquinol-9 [chloroplast]
   Genes: ATIshikawa_5G42830
   Note: 10.7554/eLife.49305

565. photosystem I (PSI_h_EXP_109), EC 1.97.1.12
   Oxidized ferredoxin + Photon + Reduced plastocyanin + 0.0101866 prot_G00054 + 0.0133628 prot_G00063 + 0.0144818 prot_G00197 + 0.00779213 prot_G00226 + 0.00905254 prot_G00259 + 0.0110078 prot_G00452 + 0.00904034 prot_G00745 + 0.00885587 prot_G01035 + 0.0137037 prot_G01172 + 0.0110085 prot_G01453 + 0.0500043 prot_G01563 + 0.0496691 prot_G01585 + 0.00296727 prot_P56768 + 0.00359532 prot_P56769 + 0.00648722 prot_P62090 -> Reduced ferredoxin + Oxidized plastocyanin  (chloroplast)
   Genes: ATIshikawa_CG10670 and ATIshikawa_CG10810 and ATIshikawa_1G12090 and ATIshikawa_1G17260 and ATIshikawa_1G37180 and ATIshikawa_1G38110 and ATIshikawa_1G51060 and ATIshikawa_2G45920 and ATIshikawa_3G25250 and ATIshikawa_4G20040 and ATIshikawa_4G36410 and ATIshikawa_5G62350 and AtCg00510 and AtCg00630 and AtCg01060

566. ferredoxin---quinone oxidoreductase (H+-translocating); NDH-1L complex; 7.1.1.10 (NDH_h_EXP_20), EC 7.1.1.-
   6 H+, proton [chloroplast] + 2 Reduced ferredoxin [chloroplast] + Plastoquinone-9 [chloroplast] + 0.0342423 prot_G01596 [chloroplast] -> 4 H+, proton [thylakoidLumen] + 2 Oxidized ferredoxin [chloroplast] + Plastoquinol-9 [chloroplast]
   Genes: ATIshikawa_CG10960
   Note: 10.7554/eLife.49305

567. photosystem I (PSI_h_EXP_11), EC 1.97.1.12
   Oxidized ferredoxin + Photon + Reduced plastocyanin + 0.0101866 prot_G00054 + 0.0144818 prot_G00197 + 0.00779213 prot_G00226 + 0.00905254 prot_G00259 + 0.0110078 prot_G00452 + 0.00904034 prot_G00745 + 0.00885587 prot_G01035 + 0.01352 prot_G01166 + 0.0137037 prot_G01172 + 0.0110085 prot_G01453 + 0.0965432 prot_G01565 + 0.0374993 prot_G01682 + 0.00296727 prot_P56768 + 0.00359532 prot_P56769 + 0.00648722 prot_P62090 -> Reduced ferredoxin + Oxidized plastocyanin  (chloroplast)
   Genes: ATIshikawa_CG10320 and ATIshikawa_CG11060 and ATIshikawa_1G17260 and ATIshikawa_1G37180 and ATIshikawa_1G38110 and ATIshikawa_1G51060 and ATIshikawa_2G45920 and ATIshikawa_3G25250 and ATIshikawa_4G13100 and ATIshikawa_4G20040 and ATIshikawa_4G36410 and ATIshikawa_5G62350 and AtCg00510 and AtCg00630 and AtCg01060

568. ferredoxin---quinone oxidoreductase (H+-translocating); NDH-1L complex; 7.1.1.10 (NDH_h_EXP_21), EC 7.1.1.-
   6 H+, proton [chloroplast] + 2 Reduced ferredoxin [chloroplast] + Plastoquinone-9 [chloroplast] + 7.34072 prot_G01633 [chloroplast] -> 4 H+, proton [thylakoidLumen] + 2 Oxidized ferredoxin [chloroplast] + Plastoquinol-9 [chloroplast]
   Genes: ATIshikawa_CG10860
   Note: 10.7554/eLife.49305

569. photosystem I (PSI_h_EXP_110), EC 1.97.1.12
   Oxidized ferredoxin + Photon + Reduced plastocyanin + 0.0101866 prot_G00054 + 0.0133628 prot_G00063 + 0.0144818 prot_G00197 + 0.00779213 prot_G00226 + 0.00905254 prot_G00259 + 0.0110078 prot_G00452 + 0.00904034 prot_G00745 + 0.00885587 prot_G01035 + 0.0137037 prot_G01172 + 0.0110085 prot_G01453 + 0.0496691 prot_G01590 + 0.0500043 prot_G01637 + 0.00296727 prot_P56768 + 0.00359532 prot_P56769 + 0.00648722 prot_P62090 -> Reduced ferredoxin + Oxidized plastocyanin  (chloroplast)
   Genes: ATIshikawa_CG10660 and ATIshikawa_CG10820 and ATIshikawa_1G12090 and ATIshikawa_1G17260 and ATIshikawa_1G37180 and ATIshikawa_1G38110 and ATIshikawa_1G51060 and ATIshikawa_2G45920 and ATIshikawa_3G25250 and ATIshikawa_4G20040 and ATIshikawa_4G36410 and ATIshikawa_5G62350 and AtCg00510 and AtCg00630 and AtCg01060

570. ferredoxin---quinone oxidoreductase (H+-translocating); NDH-1L complex; 7.1.1.10 (NDH_h_EXP_22), EC 7.1.1.-
   6 H+, proton [chloroplast] + 2 Reduced ferredoxin [chloroplast] + Plastoquinone-9 [chloroplast] + 2.38242 prot_G01625 [chloroplast] -> 4 H+, proton [thylakoidLumen] + 2 Oxidized ferredoxin [chloroplast] + Plastoquinol-9 [chloroplast]
   Genes: ATIshikawa_CG10850
   Note: 10.7554/eLife.49305

571. photosystem I (PSI_h_EXP_111), EC 1.97.1.12
   Oxidized ferredoxin + Photon + Reduced plastocyanin + 0.0101866 prot_G00054 + 0.0133628 prot_G00063 + 0.0144818 prot_G00197 + 0.00779213 prot_G00226 + 0.00905254 prot_G00259 + 0.0110078 prot_G00452 + 0.00904034 prot_G00745 + 0.00885587 prot_G01035 + 0.0137037 prot_G01172 + 0.0110085 prot_G01453 + 0.0498457 prot_G01674 + 0.0496691 prot_G01710 + 0.00296727 prot_P56768 + 0.00359532 prot_P56769 + 0.00648722 prot_P62090 -> Reduced ferredoxin + Oxidized plastocyanin  (chloroplast)
   Genes: ATIshikawa_CG10530 and ATIshikawa_CG10950 and ATIshikawa_1G12090 and ATIshikawa_1G17260 and ATIshikawa_1G37180 and ATIshikawa_1G38110 and ATIshikawa_1G51060 and ATIshikawa_2G45920 and ATIshikawa_3G25250 and ATIshikawa_4G20040 and ATIshikawa_4G36410 and ATIshikawa_5G62350 and AtCg00510 and AtCg00630 and AtCg01060

572. ferredoxin---quinone oxidoreductase (H+-translocating); NDH-1L complex; 7.1.1.10 (NDH_h_EXP_23), EC 7.1.1.-
   6 H+, proton [chloroplast] + 2 Reduced ferredoxin [chloroplast] + Plastoquinone-9 [chloroplast] + 0.0342423 prot_G01578 [chloroplast] -> 4 H+, proton [thylakoidLumen] + 2 Oxidized ferredoxin [chloroplast] + Plastoquinol-9 [chloroplast]
   Genes: ATIshikawa_CG10840
   Note: 10.7554/eLife.49305

573. photosystem I (PSI_h_EXP_112), EC 1.97.1.12
   Oxidized ferredoxin + Photon + Reduced plastocyanin + 0.0101866 prot_G00054 + 0.0133628 prot_G00063 + 0.0144818 prot_G00197 + 0.00779213 prot_G00226 + 0.00905254 prot_G00259 + 0.0110078 prot_G00452 + 0.00904034 prot_G00745 + 0.00885587 prot_G01035 + 0.0137037 prot_G01172 + 0.0110085 prot_G01453 + 0.0425739 prot_G01584 + 0.0498457 prot_G01674 + 0.00296727 prot_P56768 + 0.00359532 prot_P56769 + 0.00648722 prot_P62090 -> Reduced ferredoxin + Oxidized plastocyanin  (chloroplast)
   Genes: ATIshikawa_CG10460 and ATIshikawa_CG10950 and ATIshikawa_1G12090 and ATIshikawa_1G17260 and ATIshikawa_1G37180 and ATIshikawa_1G38110 and ATIshikawa_1G51060 and ATIshikawa_2G45920 and ATIshikawa_3G25250 and ATIshikawa_4G20040 and ATIshikawa_4G36410 and ATIshikawa_5G62350 and AtCg00510 and AtCg00630 and AtCg01060

574. ferredoxin---quinone oxidoreductase (H+-translocating); NDH-1L complex; 7.1.1.10 (NDH_h_EXP_24), EC 7.1.1.-
   6 H+, proton [chloroplast] + 2 Reduced ferredoxin [chloroplast] + Plastoquinone-9 [chloroplast] + 7.34072 prot_G01653 [chloroplast] -> 4 H+, proton [thylakoidLumen] + 2 Oxidized ferredoxin [chloroplast] + Plastoquinol-9 [chloroplast]
   Genes: ATIshikawa_CG10710
   Note: 10.7554/eLife.49305

575. photosystem I (PSI_h_EXP_113), EC 1.97.1.12
   Oxidized ferredoxin + Photon + Reduced plastocyanin + 0.0101866 prot_G00054 + 0.0133628 prot_G00063 + 0.0144818 prot_G00197 + 0.00779213 prot_G00226 + 0.00905254 prot_G00259 + 0.0110078 prot_G00452 + 0.00904034 prot_G00745 + 0.00885587 prot_G01035 + 0.0137037 prot_G01172 + 0.0110085 prot_G01453 + 0.0965432 prot_G01565 + 0.0374993 prot_G01682 + 0.00296727 prot_P56768 + 0.00359532 prot_P56769 + 0.00648722 prot_P62090 -> Reduced ferredoxin + Oxidized plastocyanin  (chloroplast)
   Genes: ATIshikawa_CG10320 and ATIshikawa_CG11060 and ATIshikawa_1G12090 and ATIshikawa_1G17260 and ATIshikawa_1G37180 and ATIshikawa_1G38110 and ATIshikawa_1G51060 and ATIshikawa_2G45920 and ATIshikawa_3G25250 and ATIshikawa_4G20040 and ATIshikawa_4G36410 and ATIshikawa_5G62350 and AtCg00510 and AtCg00630 and AtCg01060

576. ferredoxin---quinone oxidoreductase (H+-translocating); NDH-1L complex; 7.1.1.10 (NDH_h_EXP_25), EC 7.1.1.-
   6 H+, proton [chloroplast] + 2 Reduced ferredoxin [chloroplast] + Plastoquinone-9 [chloroplast] + 2.38242 prot_G01605 [chloroplast] -> 4 H+, proton [thylakoidLumen] + 2 Oxidized ferredoxin [chloroplast] + Plastoquinol-9 [chloroplast]
   Genes: ATIshikawa_CG10700
   Note: 10.7554/eLife.49305

577. photosystem I (PSI_h_EXP_114), EC 1.97.1.12
   Oxidized ferredoxin + Photon + Reduced plastocyanin + 0.0101866 prot_G00054 + 0.0133628 prot_G00063 + 0.0144818 prot_G00197 + 0.00779213 prot_G00226 + 0.00905254 prot_G00259 + 0.0110078 prot_G00452 + 0.00904034 prot_G00745 + 0.00885587 prot_G01035 + 0.0137037 prot_G01172 + 0.0110085 prot_G01453 + 0.0496691 prot_G01585 + 0.0500043 prot_G01712 + 0.00296727 prot_P56768 + 0.00359532 prot_P56769 + 0.00648722 prot_P62090 -> Reduced ferredoxin + Oxidized plastocyanin  (chloroplast)
   Genes: ATIshikawa_CG10540 and ATIshikawa_CG10810 and ATIshikawa_1G12090 and ATIshikawa_1G17260 and ATIshikawa_1G37180 and ATIshikawa_1G38110 and ATIshikawa_1G51060 and ATIshikawa_2G45920 and ATIshikawa_3G25250 and ATIshikawa_4G20040 and ATIshikawa_4G36410 and ATIshikawa_5G62350 and AtCg00510 and AtCg00630 and AtCg01060

578. ferredoxin---quinone oxidoreductase (H+-translocating); NDH-1L complex; 7.1.1.10 (NDH_h_EXP_26), EC 7.1.1.-
   6 H+, proton [chloroplast] + 2 Reduced ferredoxin [chloroplast] + Plastoquinone-9 [chloroplast] + 0.0342423 prot_G01555 [chloroplast] -> 4 H+, proton [thylakoidLumen] + 2 Oxidized ferredoxin [chloroplast] + Plastoquinol-9 [chloroplast]
   Genes: ATIshikawa_CG10690
   Note: 10.7554/eLife.49305

579. photosystem I (PSI_h_EXP_115), EC 1.97.1.12
   Oxidized ferredoxin + Photon + Reduced plastocyanin + 0.0101866 prot_G00054 + 0.0133628 prot_G00063 + 0.0144818 prot_G00197 + 0.00779213 prot_G00226 + 0.00905254 prot_G00259 + 0.0110078 prot_G00452 + 0.00904034 prot_G00745 + 0.00885587 prot_G01035 + 0.0137037 prot_G01172 + 0.0110085 prot_G01453 + 0.0500043 prot_G01637 + 0.0496691 prot_G01710 + 0.00296727 prot_P56768 + 0.00359532 prot_P56769 + 0.00648722 prot_P62090 -> Reduced ferredoxin + Oxidized plastocyanin  (chloroplast)
   Genes: ATIshikawa_CG10530 and ATIshikawa_CG10820 and ATIshikawa_1G12090 and ATIshikawa_1G17260 and ATIshikawa_1G37180 and ATIshikawa_1G38110 and ATIshikawa_1G51060 and ATIshikawa_2G45920 and ATIshikawa_3G25250 and ATIshikawa_4G20040 and ATIshikawa_4G36410 and ATIshikawa_5G62350 and AtCg00510 and AtCg00630 and AtCg01060

580. ferredoxin---quinone oxidoreductase (H+-translocating); NDH-1L complex; 7.1.1.10 (NDH_h_EXP_27), EC 7.1.1.-
   6 H+, proton [chloroplast] + 2 Reduced ferredoxin [chloroplast] + Plastoquinone-9 [chloroplast] + 7.34072 prot_G01704 [chloroplast] -> 4 H+, proton [thylakoidLumen] + 2 Oxidized ferredoxin [chloroplast] + Plastoquinol-9 [chloroplast]
   Genes: ATIshikawa_CG10580
   Note: 10.7554/eLife.49305

581. photosystem I (PSI_h_EXP_116), EC 1.97.1.12
   Oxidized ferredoxin + Photon + Reduced plastocyanin + 0.0101866 prot_G00054 + 0.0133628 prot_G00063 + 0.0144818 prot_G00197 + 0.00779213 prot_G00226 + 0.00905254 prot_G00259 + 0.0110078 prot_G00452 + 0.00904034 prot_G00745 + 0.00885587 prot_G01035 + 0.0137037 prot_G01172 + 0.0110085 prot_G01453 + 0.0500043 prot_G01563 + 0.0496691 prot_G01590 + 0.00296727 prot_P56768 + 0.00359532 prot_P56769 + 0.00648722 prot_P62090 -> Reduced ferredoxin + Oxidized plastocyanin  (chloroplast)
   Genes: ATIshikawa_CG10660 and ATIshikawa_CG10670 and ATIshikawa_1G12090 and ATIshikawa_1G17260 and ATIshikawa_1G37180 and ATIshikawa_1G38110 and ATIshikawa_1G51060 and ATIshikawa_2G45920 and ATIshikawa_3G25250 and ATIshikawa_4G20040 and ATIshikawa_4G36410 and ATIshikawa_5G62350 and AtCg00510 and AtCg00630 and AtCg01060

582. ferredoxin---quinone oxidoreductase (H+-translocating); NDH-1L complex; 7.1.1.10 (NDH_h_EXP_28), EC 7.1.1.-
   6 H+, proton [chloroplast] + 2 Reduced ferredoxin [chloroplast] + Plastoquinone-9 [chloroplast] + 2.38242 prot_G01628 [chloroplast] -> 4 H+, proton [thylakoidLumen] + 2 Oxidized ferredoxin [chloroplast] + Plastoquinol-9 [chloroplast]
   Genes: ATIshikawa_CG10570
   Note: 10.7554/eLife.49305

583. photosystem I (PSI_h_EXP_117), EC 1.97.1.12
   Oxidized ferredoxin + Photon + Reduced plastocyanin + 0.0101866 prot_G00054 + 0.0133628 prot_G00063 + 0.0144818 prot_G00197 + 0.00779213 prot_G00226 + 0.00905254 prot_G00259 + 0.0110078 prot_G00452 + 0.00904034 prot_G00745 + 0.00885587 prot_G01035 + 0.0137037 prot_G01172 + 0.0110085 prot_G01453 + 0.0500043 prot_G01560 + 0.0496691 prot_G01585 + 0.00296727 prot_P56768 + 0.00359532 prot_P56769 + 0.00648722 prot_P62090 -> Reduced ferredoxin + Oxidized plastocyanin  (chloroplast)
   Genes: ATIshikawa_CG10470 and ATIshikawa_CG10810 and ATIshikawa_1G12090 and ATIshikawa_1G17260 and ATIshikawa_1G37180 and ATIshikawa_1G38110 and ATIshikawa_1G51060 and ATIshikawa_2G45920 and ATIshikawa_3G25250 and ATIshikawa_4G20040 and ATIshikawa_4G36410 and ATIshikawa_5G62350 and AtCg00510 and AtCg00630 and AtCg01060

584. ferredoxin---quinone oxidoreductase (H+-translocating); NDH-1L complex; 7.1.1.10 (NDH_h_EXP_29), EC 7.1.1.-
   6 H+, proton [chloroplast] + 2 Reduced ferredoxin [chloroplast] + Plastoquinone-9 [chloroplast] + 0.0342423 prot_G01606 [chloroplast] -> 4 H+, proton [thylakoidLumen] + 2 Oxidized ferredoxin [chloroplast] + Plastoquinol-9 [chloroplast]
   Genes: ATIshikawa_CG10560
   Note: 10.7554/eLife.49305

585. photosystem I (PSI_h_EXP_118), EC 1.97.1.12
   Oxidized ferredoxin + Photon + Reduced plastocyanin + 0.0101866 prot_G00054 + 0.0133628 prot_G00063 + 0.0144818 prot_G00197 + 0.00779213 prot_G00226 + 0.00905254 prot_G00259 + 0.0110078 prot_G00452 + 0.00904034 prot_G00745 + 0.00885587 prot_G01035 + 0.0137037 prot_G01172 + 0.0110085 prot_G01453 + 0.0425739 prot_G01584 + 0.0500043 prot_G01637 + 0.00296727 prot_P56768 + 0.00359532 prot_P56769 + 0.00648722 prot_P62090 -> Reduced ferredoxin + Oxidized plastocyanin  (chloroplast)
   Genes: ATIshikawa_CG10460 and ATIshikawa_CG10820 and ATIshikawa_1G12090 and ATIshikawa_1G17260 and ATIshikawa_1G37180 and ATIshikawa_1G38110 and ATIshikawa_1G51060 and ATIshikawa_2G45920 and ATIshikawa_3G25250 and ATIshikawa_4G20040 and ATIshikawa_4G36410 and ATIshikawa_5G62350 and AtCg00510 and AtCg00630 and AtCg01060

586. ferredoxin---quinone oxidoreductase (H+-translocating); NDH-1L complex; 7.1.1.10 (NDH_h_EXP_3), EC 7.1.1.-
   6 H+, proton [chloroplast] + 2 Reduced ferredoxin [chloroplast] + Plastoquinone-9 [chloroplast] + 0.0788756 prot_G01367 [chloroplast] -> 4 H+, proton [thylakoidLumen] + 2 Oxidized ferredoxin [chloroplast] + Plastoquinol-9 [chloroplast]
   Genes: ATIshikawa_5G20880
   Note: 10.7554/eLife.49305

587. photosystem I (PSI_h_EXP_119), EC 1.97.1.12
   Oxidized ferredoxin + Photon + Reduced plastocyanin + 0.0101866 prot_G00054 + 0.0133628 prot_G00063 + 0.0144818 prot_G00197 + 0.00779213 prot_G00226 + 0.00905254 prot_G00259 + 0.0110078 prot_G00452 + 0.00904034 prot_G00745 + 0.00885587 prot_G01035 + 0.0137037 prot_G01172 + 0.0110085 prot_G01453 + 0.0965432 prot_G01565 + 0.0498457 prot_G01674 + 0.00296727 prot_P56768 + 0.00359532 prot_P56769 + 0.00648722 prot_P62090 -> Reduced ferredoxin + Oxidized plastocyanin  (chloroplast)
   Genes: ATIshikawa_CG10320 and ATIshikawa_CG10950 and ATIshikawa_1G12090 and ATIshikawa_1G17260 and ATIshikawa_1G37180 and ATIshikawa_1G38110 and ATIshikawa_1G51060 and ATIshikawa_2G45920 and ATIshikawa_3G25250 and ATIshikawa_4G20040 and ATIshikawa_4G36410 and ATIshikawa_5G62350 and AtCg00510 and AtCg00630 and AtCg01060

588. ferredoxin---quinone oxidoreductase (H+-translocating); NDH-1L complex; 7.1.1.10 (NDH_h_EXP_30), EC 7.1.1.-
   6 H+, proton [chloroplast] + 2 Reduced ferredoxin [chloroplast] + Plastoquinone-9 [chloroplast] + 2.38242 prot_G01575 [chloroplast] -> 4 H+, proton [thylakoidLumen] + 2 Oxidized ferredoxin [chloroplast] + Plastoquinol-9 [chloroplast]
   Genes: ATIshikawa_CG10500
   Note: 10.7554/eLife.49305

589. photosystem I (PSI_h_EXP_12), EC 1.97.1.12
   Oxidized ferredoxin + Photon + Reduced plastocyanin + 0.0101866 prot_G00054 + 0.0144818 prot_G00197 + 0.00779213 prot_G00226 + 0.00905254 prot_G00259 + 0.0110078 prot_G00452 + 0.00904034 prot_G00745 + 0.00885587 prot_G01035 + 0.01352 prot_G01166 + 0.0137037 prot_G01172 + 0.0110085 prot_G01453 + 0.0496691 prot_G01585 + 0.0500043 prot_G01712 + 0.00296727 prot_P56768 + 0.00359532 prot_P56769 + 0.00648722 prot_P62090 -> Reduced ferredoxin + Oxidized plastocyanin  (chloroplast)
   Genes: ATIshikawa_CG10540 and ATIshikawa_CG10810 and ATIshikawa_1G17260 and ATIshikawa_1G37180 and ATIshikawa_1G38110 and ATIshikawa_1G51060 and ATIshikawa_2G45920 and ATIshikawa_3G25250 and ATIshikawa_4G13100 and ATIshikawa_4G20040 and ATIshikawa_4G36410 and ATIshikawa_5G62350 and AtCg00510 and AtCg00630 and AtCg01060

590. ferredoxin---quinone oxidoreductase (H+-translocating); NDH-1L complex; 7.1.1.10 (NDH_h_EXP_31), EC 7.1.1.-
   6 H+, proton [chloroplast] + 2 Reduced ferredoxin [chloroplast] + Plastoquinone-9 [chloroplast] + 0.0342423 prot_G01559 [chloroplast] -> 4 H+, proton [thylakoidLumen] + 2 Oxidized ferredoxin [chloroplast] + Plastoquinol-9 [chloroplast]
   Genes: ATIshikawa_CG10490
   Note: 10.7554/eLife.49305

591. photosystem I (PSI_h_EXP_120), EC 1.97.1.12
   Oxidized ferredoxin + Photon + Reduced plastocyanin + 0.0101866 prot_G00054 + 0.0133628 prot_G00063 + 0.0144818 prot_G00197 + 0.00779213 prot_G00226 + 0.00905254 prot_G00259 + 0.0110078 prot_G00452 + 0.00904034 prot_G00745 + 0.00885587 prot_G01035 + 0.0137037 prot_G01172 + 0.0110085 prot_G01453 + 0.0496691 prot_G01590 + 0.0500043 prot_G01712 + 0.00296727 prot_P56768 + 0.00359532 prot_P56769 + 0.00648722 prot_P62090 -> Reduced ferredoxin + Oxidized plastocyanin  (chloroplast)
   Genes: ATIshikawa_CG10540 and ATIshikawa_CG10660 and ATIshikawa_1G12090 and ATIshikawa_1G17260 and ATIshikawa_1G37180 and ATIshikawa_1G38110 and ATIshikawa_1G51060 and ATIshikawa_2G45920 and ATIshikawa_3G25250 and ATIshikawa_4G20040 and ATIshikawa_4G36410 and ATIshikawa_5G62350 and AtCg00510 and AtCg00630 and AtCg01060

592. ferredoxin---quinone oxidoreductase (H+-translocating); NDH-1L complex; 7.1.1.10 (NDH_h_EXP_32), EC 7.1.1.-
   6 H+, proton [chloroplast] + 2 Reduced ferredoxin [chloroplast] + Plastoquinone-9 [chloroplast] + 2.38242 prot_G01648 [chloroplast] -> 4 H+, proton [thylakoidLumen] + 2 Oxidized ferredoxin [chloroplast] + Plastoquinol-9 [chloroplast]
   Genes: ATIshikawa_CG10340
   Note: 10.7554/eLife.49305

593. photosystem I (PSI_h_EXP_121), EC 1.97.1.12
   Oxidized ferredoxin + Photon + Reduced plastocyanin + 0.0101866 prot_G00054 + 0.0133628 prot_G00063 + 0.0144818 prot_G00197 + 0.00779213 prot_G00226 + 0.00905254 prot_G00259 + 0.0110078 prot_G00452 + 0.00904034 prot_G00745 + 0.00885587 prot_G01035 + 0.0137037 prot_G01172 + 0.0110085 prot_G01453 + 0.0500043 prot_G01563 + 0.0496691 prot_G01710 + 0.00296727 prot_P56768 + 0.00359532 prot_P56769 + 0.00648722 prot_P62090 -> Reduced ferredoxin + Oxidized plastocyanin  (chloroplast)
   Genes: ATIshikawa_CG10530 and ATIshikawa_CG10670 and ATIshikawa_1G12090 and ATIshikawa_1G17260 and ATIshikawa_1G37180 and ATIshikawa_1G38110 and ATIshikawa_1G51060 and ATIshikawa_2G45920 and ATIshikawa_3G25250 and ATIshikawa_4G20040 and ATIshikawa_4G36410 and ATIshikawa_5G62350 and AtCg00510 and AtCg00630 and AtCg01060

594. ferredoxin---quinone oxidoreductase (H+-translocating); NDH-1L complex; 7.1.1.10 (NDH_h_EXP_33), EC 7.1.1.-
   6 H+, proton [chloroplast] + 2 Reduced ferredoxin [chloroplast] + Plastoquinone-9 [chloroplast] + 0.0342423 prot_G01651 [chloroplast] -> 4 H+, proton [thylakoidLumen] + 2 Oxidized ferredoxin [chloroplast] + Plastoquinol-9 [chloroplast]
   Genes: ATIshikawa_CG10330
   Note: 10.7554/eLife.49305

595. photosystem I (PSI_h_EXP_122), EC 1.97.1.12
   Oxidized ferredoxin + Photon + Reduced plastocyanin + 0.0101866 prot_G00054 + 0.0133628 prot_G00063 + 0.0144818 prot_G00197 + 0.00779213 prot_G00226 + 0.00905254 prot_G00259 + 0.0110078 prot_G00452 + 0.00904034 prot_G00745 + 0.00885587 prot_G01035 + 0.0137037 prot_G01172 + 0.0110085 prot_G01453 + 0.0965432 prot_G01565 + 0.0500043 prot_G01637 + 0.00296727 prot_P56768 + 0.00359532 prot_P56769 + 0.00648722 prot_P62090 -> Reduced ferredoxin + Oxidized plastocyanin  (chloroplast)
   Genes: ATIshikawa_CG10320 and ATIshikawa_CG10820 and ATIshikawa_1G12090 and ATIshikawa_1G17260 and ATIshikawa_1G37180 and ATIshikawa_1G38110 and ATIshikawa_1G51060 and ATIshikawa_2G45920 and ATIshikawa_3G25250 and ATIshikawa_4G20040 and ATIshikawa_4G36410 and ATIshikawa_5G62350 and AtCg00510 and AtCg00630 and AtCg01060

596. ferredoxin---quinone oxidoreductase (H+-translocating); NDH-1L complex; 7.1.1.10 (NDH_h_EXP_34), EC 7.1.1.-
   6 H+, proton [chloroplast] + 2 Reduced ferredoxin [chloroplast] + Plastoquinone-9 [chloroplast] + 2.06345 prot_G01721 [chloroplast] -> 4 H+, proton [thylakoidLumen] + 2 Oxidized ferredoxin [chloroplast] + Plastoquinol-9 [chloroplast]
   Genes: ATIshikawa_CG11650
   Note: 10.7554/eLife.49305

597. photosystem I (PSI_h_EXP_123), EC 1.97.1.12
   Oxidized ferredoxin + Photon + Reduced plastocyanin + 0.0101866 prot_G00054 + 0.0133628 prot_G00063 + 0.0144818 prot_G00197 + 0.00779213 prot_G00226 + 0.00905254 prot_G00259 + 0.0110078 prot_G00452 + 0.00904034 prot_G00745 + 0.00885587 prot_G01035 + 0.0137037 prot_G01172 + 0.0110085 prot_G01453 + 0.0500043 prot_G01560 + 0.0496691 prot_G01590 + 0.00296727 prot_P56768 + 0.00359532 prot_P56769 + 0.00648722 prot_P62090 -> Reduced ferredoxin + Oxidized plastocyanin  (chloroplast)
   Genes: ATIshikawa_CG10470 and ATIshikawa_CG10660 and ATIshikawa_1G12090 and ATIshikawa_1G17260 and ATIshikawa_1G37180 and ATIshikawa_1G38110 and ATIshikawa_1G51060 and ATIshikawa_2G45920 and ATIshikawa_3G25250 and ATIshikawa_4G20040 and ATIshikawa_4G36410 and ATIshikawa_5G62350 and AtCg00510 and AtCg00630 and AtCg01060

598. ferredoxin---quinone oxidoreductase (H+-translocating); NDH-1L complex; 7.1.1.10 (NDH_h_EXP_4), EC 7.1.1.-
   6 H+, proton [chloroplast] + 2 Reduced ferredoxin [chloroplast] + Plastoquinone-9 [chloroplast] + 150.444 prot_G01112 [chloroplast] -> 4 H+, proton [thylakoidLumen] + 2 Oxidized ferredoxin [chloroplast] + Plastoquinol-9 [chloroplast]
   Genes: ATIshikawa_4G47140
   Note: 10.7554/eLife.49305

599. photosystem I (PSI_h_EXP_124), EC 1.97.1.12
   Oxidized ferredoxin + Photon + Reduced plastocyanin + 0.0101866 prot_G00054 + 0.0133628 prot_G00063 + 0.0144818 prot_G00197 + 0.00779213 prot_G00226 + 0.00905254 prot_G00259 + 0.0110078 prot_G00452 + 0.00904034 prot_G00745 + 0.00885587 prot_G01035 + 0.0137037 prot_G01172 + 0.0110085 prot_G01453 + 0.0500043 prot_G01563 + 0.0425739 prot_G01584 + 0.00296727 prot_P56768 + 0.00359532 prot_P56769 + 0.00648722 prot_P62090 -> Reduced ferredoxin + Oxidized plastocyanin  (chloroplast)
   Genes: ATIshikawa_CG10460 and ATIshikawa_CG10670 and ATIshikawa_1G12090 and ATIshikawa_1G17260 and ATIshikawa_1G37180 and ATIshikawa_1G38110 and ATIshikawa_1G51060 and ATIshikawa_2G45920 and ATIshikawa_3G25250 and ATIshikawa_4G20040 and ATIshikawa_4G36410 and ATIshikawa_5G62350 and AtCg00510 and AtCg00630 and AtCg01060

600. ferredoxin---quinone oxidoreductase (H+-translocating); NDH-1L complex; 7.1.1.10 (NDH_h_EXP_5), EC 7.1.1.-
   6 H+, proton [chloroplast] + 2 Reduced ferredoxin [chloroplast] + Plastoquinone-9 [chloroplast] + 13.7115 prot_G01101 [chloroplast] -> 4 H+, proton [thylakoidLumen] + 2 Oxidized ferredoxin [chloroplast] + Plastoquinol-9 [chloroplast]
   Genes: ATIshikawa_4G45420
   Note: 10.7554/eLife.49305

601. photosystem I (PSI_h_EXP_125), EC 1.97.1.12
   Oxidized ferredoxin + Photon + Reduced plastocyanin + 0.0101866 prot_G00054 + 0.0133628 prot_G00063 + 0.0144818 prot_G00197 + 0.00779213 prot_G00226 + 0.00905254 prot_G00259 + 0.0110078 prot_G00452 + 0.00904034 prot_G00745 + 0.00885587 prot_G01035 + 0.0137037 prot_G01172 + 0.0110085 prot_G01453 + 0.0965432 prot_G01565 + 0.0496691 prot_G01585 + 0.00296727 prot_P56768 + 0.00359532 prot_P56769 + 0.00648722 prot_P62090 -> Reduced ferredoxin + Oxidized plastocyanin  (chloroplast)
   Genes: ATIshikawa_CG10320 and ATIshikawa_CG10810 and ATIshikawa_1G12090 and ATIshikawa_1G17260 and ATIshikawa_1G37180 and ATIshikawa_1G38110 and ATIshikawa_1G51060 and ATIshikawa_2G45920 and ATIshikawa_3G25250 and ATIshikawa_4G20040 and ATIshikawa_4G36410 and ATIshikawa_5G62350 and AtCg00510 and AtCg00630 and AtCg01060

602. ferredoxin---quinone oxidoreductase (H+-translocating); NDH-1L complex; 7.1.1.10 (NDH_h_EXP_6), EC 7.1.1.-
   6 H+, proton [chloroplast] + 2 Reduced ferredoxin [chloroplast] + Plastoquinone-9 [chloroplast] + 0.182257 prot_G00894 [chloroplast] -> 4 H+, proton [thylakoidLumen] + 2 Oxidized ferredoxin [chloroplast] + Plastoquinol-9 [chloroplast]
   Genes: ATIshikawa_3G25370
   Note: 10.7554/eLife.49305

603. photosystem I (PSI_h_EXP_126), EC 1.97.1.12
   Oxidized ferredoxin + Photon + Reduced plastocyanin + 0.0101866 prot_G00054 + 0.0133628 prot_G00063 + 0.0144818 prot_G00197 + 0.00779213 prot_G00226 + 0.00905254 prot_G00259 + 0.0110078 prot_G00452 + 0.00904034 prot_G00745 + 0.00885587 prot_G01035 + 0.0137037 prot_G01172 + 0.0110085 prot_G01453 + 0.0496691 prot_G01710 + 0.0500043 prot_G01712 + 0.00296727 prot_P56768 + 0.00359532 prot_P56769 + 0.00648722 prot_P62090 -> Reduced ferredoxin + Oxidized plastocyanin  (chloroplast)
   Genes: ATIshikawa_CG10530 and ATIshikawa_CG10540 and ATIshikawa_1G12090 and ATIshikawa_1G17260 and ATIshikawa_1G37180 and ATIshikawa_1G38110 and ATIshikawa_1G51060 and ATIshikawa_2G45920 and ATIshikawa_3G25250 and ATIshikawa_4G20040 and ATIshikawa_4G36410 and ATIshikawa_5G62350 and AtCg00510 and AtCg00630 and AtCg01060

604. ferredoxin---quinone oxidoreductase (H+-translocating); NDH-1L complex; 7.1.1.10 (NDH_h_EXP_7), EC 7.1.1.-
   6 H+, proton [chloroplast] + 2 Reduced ferredoxin [chloroplast] + Plastoquinone-9 [chloroplast] + 3.88277 prot_G00851 [chloroplast] -> 4 H+, proton [thylakoidLumen] + 2 Oxidized ferredoxin [chloroplast] + Plastoquinol-9 [chloroplast]
   Genes: ATIshikawa_3G10520
   Note: 10.7554/eLife.49305

605. photosystem I (PSI_h_EXP_127), EC 1.97.1.12
   Oxidized ferredoxin + Photon + Reduced plastocyanin + 0.0101866 prot_G00054 + 0.0133628 prot_G00063 + 0.0144818 prot_G00197 + 0.00779213 prot_G00226 + 0.00905254 prot_G00259 + 0.0110078 prot_G00452 + 0.00904034 prot_G00745 + 0.00885587 prot_G01035 + 0.0137037 prot_G01172 + 0.0110085 prot_G01453 + 0.0500043 prot_G01560 + 0.0496691 prot_G01710 + 0.00296727 prot_P56768 + 0.00359532 prot_P56769 + 0.00648722 prot_P62090 -> Reduced ferredoxin + Oxidized plastocyanin  (chloroplast)
   Genes: ATIshikawa_CG10470 and ATIshikawa_CG10530 and ATIshikawa_1G12090 and ATIshikawa_1G17260 and ATIshikawa_1G37180 and ATIshikawa_1G38110 and ATIshikawa_1G51060 and ATIshikawa_2G45920 and ATIshikawa_3G25250 and ATIshikawa_4G20040 and ATIshikawa_4G36410 and ATIshikawa_5G62350 and AtCg00510 and AtCg00630 and AtCg01060

606. ferredoxin---quinone oxidoreductase (H+-translocating); NDH-1L complex; 7.1.1.10 (NDH_h_EXP_8), EC 7.1.1.-
   6 H+, proton [chloroplast] + 2 Reduced ferredoxin [chloroplast] + Plastoquinone-9 [chloroplast] + 561.31 prot_G00469 [chloroplast] -> 4 H+, proton [thylakoidLumen] + 2 Oxidized ferredoxin [chloroplast] + Plastoquinol-9 [chloroplast]
   Genes: ATIshikawa_2G38630
   Note: 10.7554/eLife.49305

607. photosystem I (PSI_h_EXP_128), EC 1.97.1.12
   Oxidized ferredoxin + Photon + Reduced plastocyanin + 0.0101866 prot_G00054 + 0.0133628 prot_G00063 + 0.0144818 prot_G00197 + 0.00779213 prot_G00226 + 0.00905254 prot_G00259 + 0.0110078 prot_G00452 + 0.00904034 prot_G00745 + 0.00885587 prot_G01035 + 0.0137037 prot_G01172 + 0.0110085 prot_G01453 + 0.0425739 prot_G01584 + 0.0500043 prot_G01712 + 0.00296727 prot_P56768 + 0.00359532 prot_P56769 + 0.00648722 prot_P62090 -> Reduced ferredoxin + Oxidized plastocyanin  (chloroplast)
   Genes: ATIshikawa_CG10460 and ATIshikawa_CG10540 and ATIshikawa_1G12090 and ATIshikawa_1G17260 and ATIshikawa_1G37180 and ATIshikawa_1G38110 and ATIshikawa_1G51060 and ATIshikawa_2G45920 and ATIshikawa_3G25250 and ATIshikawa_4G20040 and ATIshikawa_4G36410 and ATIshikawa_5G62350 and AtCg00510 and AtCg00630 and AtCg01060

608. ferredoxin---quinone oxidoreductase (H+-translocating); NDH-1L complex; 7.1.1.10 (NDH_h_EXP_9), EC 7.1.1.-
   6 H+, proton [chloroplast] + 2 Reduced ferredoxin [chloroplast] + Plastoquinone-9 [chloroplast] + 161.198 prot_G00121 [chloroplast] -> 4 H+, proton [thylakoidLumen] + 2 Oxidized ferredoxin [chloroplast] + Plastoquinol-9 [chloroplast]
   Genes: ATIshikawa_1G67160
   Note: 10.7554/eLife.49305

609. photosystem I (PSI_h_EXP_129), EC 1.97.1.12
   Oxidized ferredoxin + Photon + Reduced plastocyanin + 0.0101866 prot_G00054 + 0.0133628 prot_G00063 + 0.0144818 prot_G00197 + 0.00779213 prot_G00226 + 0.00905254 prot_G00259 + 0.0110078 prot_G00452 + 0.00904034 prot_G00745 + 0.00885587 prot_G01035 + 0.0137037 prot_G01172 + 0.0110085 prot_G01453 + 0.0500043 prot_G01563 + 0.0965432 prot_G01565 + 0.00296727 prot_P56768 + 0.00359532 prot_P56769 + 0.00648722 prot_P62090 -> Reduced ferredoxin + Oxidized plastocyanin  (chloroplast)
   Genes: ATIshikawa_CG10320 and ATIshikawa_CG10670 and ATIshikawa_1G12090 and ATIshikawa_1G17260 and ATIshikawa_1G37180 and ATIshikawa_1G38110 and ATIshikawa_1G51060 and ATIshikawa_2G45920 and ATIshikawa_3G25250 and ATIshikawa_4G20040 and ATIshikawa_4G36410 and ATIshikawa_5G62350 and AtCg00510 and AtCg00630 and AtCg01060

610. Ferredoxin:NADP+ oxidoreductase (R01195), EC 1.18.1.2
   Nicotinamide adenine dinucleotide phosphate + H+, proton + 2 Reduced ferredoxin + 0.0159694 prot_G00046 + 0.0156477 prot_G01302 -> Nicotinamide adenine dinucleotide phosphate - reduced + 2 Oxidized ferredoxin  (chloroplast)
   Genes: ATIshikawa_1G28570 and ATIshikawa_5G64630

611. photosystem I (PSI_h_EXP_13), EC 1.97.1.12
   Oxidized ferredoxin + Photon + Reduced plastocyanin + 0.0101866 prot_G00054 + 0.0144818 prot_G00197 + 0.00779213 prot_G00226 + 0.00905254 prot_G00259 + 0.0110078 prot_G00452 + 0.00904034 prot_G00745 + 0.00885587 prot_G01035 + 0.01352 prot_G01166 + 0.0137037 prot_G01172 + 0.0110085 prot_G01453 + 0.0500043 prot_G01637 + 0.0496691 prot_G01710 + 0.00296727 prot_P56768 + 0.00359532 prot_P56769 + 0.00648722 prot_P62090 -> Reduced ferredoxin + Oxidized plastocyanin  (chloroplast)
   Genes: ATIshikawa_CG10530 and ATIshikawa_CG10820 and ATIshikawa_1G17260 and ATIshikawa_1G37180 and ATIshikawa_1G38110 and ATIshikawa_1G51060 and ATIshikawa_2G45920 and ATIshikawa_3G25250 and ATIshikawa_4G13100 and ATIshikawa_4G20040 and ATIshikawa_4G36410 and ATIshikawa_5G62350 and AtCg00510 and AtCg00630 and AtCg01060

612. Plastoquinol:oxidized-plastocyanin oxidoreductase (R08409), EC 7.1.1.6
   2 H+, proton [chloroplast] + 2 Oxidized plastocyanin [chloroplast] + Plastoquinol-9 [chloroplast] + 0.475146 prot_G00930 [chloroplast] -> 4 H+, proton [thylakoidLumen] + 2 Reduced plastocyanin [chloroplast] + Plastoquinone-9 [chloroplast]
   Genes: ATIshikawa_4G13600

613. photosystem I (PSI_h_EXP_130), EC 1.97.1.12
   Oxidized ferredoxin + Photon + Reduced plastocyanin + 0.0101866 prot_G00054 + 0.0133628 prot_G00063 + 0.0144818 prot_G00197 + 0.00779213 prot_G00226 + 0.00905254 prot_G00259 + 0.0110078 prot_G00452 + 0.00904034 prot_G00745 + 0.00885587 prot_G01035 + 0.0137037 prot_G01172 + 0.0110085 prot_G01453 + 0.0965432 prot_G01565 + 0.0496691 prot_G01590 + 0.00296727 prot_P56768 + 0.00359532 prot_P56769 + 0.00648722 prot_P62090 -> Reduced ferredoxin + Oxidized plastocyanin  (chloroplast)
   Genes: ATIshikawa_CG10320 and ATIshikawa_CG10660 and ATIshikawa_1G12090 and ATIshikawa_1G17260 and ATIshikawa_1G37180 and ATIshikawa_1G38110 and ATIshikawa_1G51060 and ATIshikawa_2G45920 and ATIshikawa_3G25250 and ATIshikawa_4G20040 and ATIshikawa_4G36410 and ATIshikawa_5G62350 and AtCg00510 and AtCg00630 and AtCg01060

614. photosystem I (PSI_h_EXP_131), EC 1.97.1.12
   Oxidized ferredoxin + Photon + Reduced plastocyanin + 0.0101866 prot_G00054 + 0.0133628 prot_G00063 + 0.0144818 prot_G00197 + 0.00779213 prot_G00226 + 0.00905254 prot_G00259 + 0.0110078 prot_G00452 + 0.00904034 prot_G00745 + 0.00885587 prot_G01035 + 0.0137037 prot_G01172 + 0.0110085 prot_G01453 + 0.0500043 prot_G01560 + 0.0425739 prot_G01584 + 0.00296727 prot_P56768 + 0.00359532 prot_P56769 + 0.00648722 prot_P62090 -> Reduced ferredoxin + Oxidized plastocyanin  (chloroplast)
   Genes: ATIshikawa_CG10460 and ATIshikawa_CG10470 and ATIshikawa_1G12090 and ATIshikawa_1G17260 and ATIshikawa_1G37180 and ATIshikawa_1G38110 and ATIshikawa_1G51060 and ATIshikawa_2G45920 and ATIshikawa_3G25250 and ATIshikawa_4G20040 and ATIshikawa_4G36410 and ATIshikawa_5G62350 and AtCg00510 and AtCg00630 and AtCg01060

615. photosystem I (PSI_h_EXP_132), EC 1.97.1.12
   Oxidized ferredoxin + Photon + Reduced plastocyanin + 0.0101866 prot_G00054 + 0.0133628 prot_G00063 + 0.0144818 prot_G00197 + 0.00779213 prot_G00226 + 0.00905254 prot_G00259 + 0.0110078 prot_G00452 + 0.00904034 prot_G00745 + 0.00885587 prot_G01035 + 0.0137037 prot_G01172 + 0.0110085 prot_G01453 + 0.0965432 prot_G01565 + 0.0500043 prot_G01712 + 0.00296727 prot_P56768 + 0.00359532 prot_P56769 + 0.00648722 prot_P62090 -> Reduced ferredoxin + Oxidized plastocyanin  (chloroplast)
   Genes: ATIshikawa_CG10320 and ATIshikawa_CG10540 and ATIshikawa_1G12090 and ATIshikawa_1G17260 and ATIshikawa_1G37180 and ATIshikawa_1G38110 and ATIshikawa_1G51060 and ATIshikawa_2G45920 and ATIshikawa_3G25250 and ATIshikawa_4G20040 and ATIshikawa_4G36410 and ATIshikawa_5G62350 and AtCg00510 and AtCg00630 and AtCg01060

616. photosystem I (PSI_h_EXP_133), EC 1.97.1.12
   Oxidized ferredoxin + Photon + Reduced plastocyanin + 0.0101866 prot_G00054 + 0.0133628 prot_G00063 + 0.0144818 prot_G00197 + 0.00779213 prot_G00226 + 0.00905254 prot_G00259 + 0.0110078 prot_G00452 + 0.00904034 prot_G00745 + 0.00885587 prot_G01035 + 0.0137037 prot_G01172 + 0.0110085 prot_G01453 + 0.0965432 prot_G01565 + 0.0496691 prot_G01710 + 0.00296727 prot_P56768 + 0.00359532 prot_P56769 + 0.00648722 prot_P62090 -> Reduced ferredoxin + Oxidized plastocyanin  (chloroplast)
   Genes: ATIshikawa_CG10320 and ATIshikawa_CG10530 and ATIshikawa_1G12090 and ATIshikawa_1G17260 and ATIshikawa_1G37180 and ATIshikawa_1G38110 and ATIshikawa_1G51060 and ATIshikawa_2G45920 and ATIshikawa_3G25250 and ATIshikawa_4G20040 and ATIshikawa_4G36410 and ATIshikawa_5G62350 and AtCg00510 and AtCg00630 and AtCg01060